Pathway: Biosynthesis of cofactors - Mycobacterium tuberculosis H37Rv (part 2 of 2)
KEGG pathway mtu01240
Organism: Mycobacterium tuberculosis H37Rv (Prokaryotes > Bacteria > Actinomycetota > Mycobacterium)
Derived from the reference map by orthology, which does not show that the pathway is active here.

Menaquinone biosynthesis, chorismate (+ polyprenyl-PP) => menaquinol (module M00116, partly present)
(4) (1R,6R)-6-Hydroxy-2-succinylcyclohexa-2,4-diene-1-carboxylate => 2-Succinylbenzoate. 2-Succinylbenzoate + H2O <=> (1R,6R)-6-Hydroxy-2-succinylcyclohexa-2,4-diene-1-carboxylate (R04031, EC 4.2.1.113). Catalysed by o-succinylbenzoate synthase: menC (Rv0553).
(5) 2-Succinylbenzoate => 2-Succinylbenzoyl-CoA. ATP + 2-Succinylbenzoate + CoA <=> AMP + Diphosphate + 2-Succinylbenzoyl-CoA (R04030, EC 6.2.1.26). Catalysed by o-succinylbenzoate---CoA ligase: menE (Rv0542c).
(6) 2-Succinylbenzoyl-CoA => 1,4-Dihydroxy-2-naphthoyl-CoA. 2-Succinylbenzoyl-CoA <=> 1,4-Dihydroxy-2-naphthoyl-CoA + H2O (R07263, EC 4.1.3.36). Catalysed by naphthoate synthase: menB (Rv0548c).
(7) 1,4-Dihydroxy-2-naphthoyl-CoA => 1,4-Dihydroxy-2-naphthoate. 1,4-Dihydroxy-2-naphthoyl-CoA + H2O <=> 1,4-Dihydroxy-2-naphthoate + CoA (R07262, EC 3.1.2.28). Catalysed by 1,4-dihydroxy-2-naphthoyl-CoA hydrolase: Rv1847.
(8) 1,4-Dihydroxy-2-naphthoate + all-trans-Polyprenyl diphosphate => Demethylmenaquinol. all-trans-Polyprenyl diphosphate + 1,4-Dihydroxy-2-naphthoate <=> Demethylmenaquinol + Diphosphate + CO2 (R10757, EC 2.5.1.74). Catalysed by 1,4-dihydroxy-2-naphthoate polyprenyltransferase: menA (Rv0534c).
(9) Demethylmenaquinol => Menaquinol. Demethylmenaquinol + S-Adenosyl-L-methionine <=> Menaquinol + S-Adenosyl-L-homocysteine (R09736, EC 2.1.1.163). Catalysed by demethylmenaquinone methyltransferase / 2-methoxy-6-polyprenyl-1,4-benzoquinol methylase: menH (Rv0558).

Tetrahydrofolate biosynthesis, mediated by ribA and trpF, GTP => THF (module M00840, partly present)
(1) GTP => 2,5-Diamino-6-(5-phospho-D-ribosylamino)pyrimidin-4(3H)-one. Reaction R00425 (ribA2, ribA1), as in step 1 of module M00125.
(2) 2,5-Diamino-6-(5-phospho-D-ribosylamino)pyrimidin-4(3H)-one => Dihydroneopterin phosphate. Reaction R11072. No gene is listed for this step.
(3) Dihydroneopterin phosphate => 7,8-Dihydroneopterin. Reaction R04621. No gene is listed for this step.
(4) 7,8-Dihydroneopterin => 6-(Hydroxymethyl)-7,8-dihydropterin. 7,8-Dihydroneopterin <=> Glycolaldehyde + 6-(Hydroxymethyl)-7,8-dihydropterin (R03504, EC 4.1.2.25). Catalysed by 7,8-dihydroneopterin aldolase/epimerase/oxygenase: folB (Rv3607c).
(5) 6-(Hydroxymethyl)-7,8-dihydropterin => 6-Hydroxymethyl-7,8-dihydropterin diphosphate. ATP + 6-(Hydroxymethyl)-7,8-dihydropterin <=> AMP + 6-Hydroxymethyl-7,8-dihydropterin diphosphate (R03503, EC 2.7.6.3). Catalysed by 2-amino-4-hydroxy-6-hydroxymethyldihydropteridine diphosphokinase: folK (Rv3606c).
(6) From the product of step 4: 6-(Hydroxymethyl)-7,8-dihydropterin => Dihydropteroate. 6-(Hydroxymethyl)-7,8-dihydropterin + 4-Aminobenzoate <=> Dihydropteroate + H2O (R03066, EC 2.5.1.15). Catalysed by dihydropteroate synthase: folP2 (Rv1207), folP1 (Rv3608c).
(7) From the product of step 5: 6-Hydroxymethyl-7,8-dihydropterin diphosphate => Dihydropteroate. 6-Hydroxymethyl-7,8-dihydropterin diphosphate + 4-Aminobenzoate <=> Diphosphate + Dihydropteroate (R03067, EC 2.5.1.15). Catalysed by dihydropteroate synthase: folP2, folP1.
(8) Dihydropteroate => Dihydrofolate. ATP + Dihydropteroate + L-Glutamate <=> ADP + Orthophosphate + Dihydrofolate (R02237, EC 6.3.2.12, 6.3.2.17). Catalysed by dihydrofolate synthase / folylpolyglutamate synthase: folC (Rv2447c).
(9) Dihydrofolate <=> Tetrahydrofolate. Tetrahydrofolate + NAD+ <=> Dihydrofolate + NADH + H+ (R00936, EC 1.5.1.3). Catalysed by dihydrofolate reductase: dfrA (Rv2763c). Alternatively: Tetrahydrofolate + NADP+ <=> Dihydrofolate + NADPH + H+ (R00939, EC 1.5.1.3). Catalysed by dihydrofolate reductase: dfrA.

De novo pyrimidine biosynthesis, glutamine (+ PRPP) => UMP (module M00051, partly present)
(1) L-Glutamine => Carbamoyl phosphate. 2 ATP + L-Glutamine + HCO3- + H2O <=> 2 ADP + Orthophosphate + L-Glutamate + Carbamoyl phosphate (R00575, EC 6.3.5.5). Catalysed by carbamoyl-phosphate synthase large subunit: carB (Rv1384); carbamoyl-phosphate synthase small subunit: carA (Rv1383).
(2) Carbamoyl phosphate => N-Carbamoyl-L-aspartate. Carbamoyl phosphate + L-Aspartate <=> Orthophosphate + N-Carbamoyl-L-aspartate (R01397, EC 2.1.3.2). Catalysed by aspartate carbamoyltransferase catalytic subunit: pyrB (Rv1380).
(3) N-Carbamoyl-L-aspartate => (S)-Dihydroorotate. (S)-Dihydroorotate + H2O <=> N-Carbamoyl-L-aspartate (R01993, EC 3.5.2.3). Catalysed by dihydroorotase: pyrC (Rv1381).
(4) (S)-Dihydroorotate => Orotate. (S)-Dihydroorotate + Quinone <=> Orotate + Hydroquinone (R01868, EC 1.3.5.2). Catalysed by dihydroorotate dehydrogenase: pyrD (Rv2139).
(5) Orotate + 5-Phospho-alpha-D-ribose 1-diphosphate => Orotidine 5'-phosphate. Orotidine 5'-phosphate + Diphosphate <=> Orotate + 5-Phospho-alpha-D-ribose 1-diphosphate (R01870, EC 2.4.2.10). Catalysed by orotate phosphoribosyltransferase: pyrE (Rv0382c).
(6) Orotidine 5'-phosphate => UMP. Orotidine 5'-phosphate <=> UMP + CO2 (R00965, EC 4.1.1.23). Catalysed by orotidine-5'-phosphate decarboxylase: pyrF (Rv1385).

Thiamine biosynthesis, prokaryotes, AIR (+ DXP/glycine) => TMP/TPP (module M00895, partly present)
(1) Sulfur-carrier protein => Adenylyl-[sulfur-carrier protein]. Reaction R07459. No gene is listed for this step.
(2) Adenylyl-[sulfur-carrier protein] => Thiocarboxy-[sulfur-carrier protein]. Reaction R07461. No gene is listed for this step.
(3) New starting compound: Glycine => Iminoglycine. Glycine + Oxygen <=> Iminoglycine + Hydrogen peroxide (R07463, EC 1.4.3.19). Catalysed by glycine oxidase: thiO (Rv0415).
(4) 1-Deoxy-D-xylulose 5-phosphate + Iminoglycine + Thiocarboxy-[sulfur-carrier protein] => 2-[(2R,5Z)-2-Carboxy-4-methylthiazol-5(2H)-ylidene]ethyl phosphate. 1-Deoxy-D-xylulose 5-phosphate + Iminoglycine + Thiocarboxy-[sulfur-carrier protein] <=> 2-[(2R,5Z)-2-Carboxy-4-methylthiazol-5(2H)-ylidene]ethyl phosphate + Sulfur-carrier protein + 2 H2O (R10247, EC 2.8.1.10). Catalysed by thiazole synthase: thiG (Rv0417).
(5) 2-[(2R,5Z)-2-Carboxy-4-methylthiazol-5(2H)-ylidene]ethyl phosphate => 2-(2-Carboxy-4-methylthiazol-5-yl)ethyl phosphate. Reaction R09977. No gene is listed for this step.
(6) New starting compound: Aminoimidazole ribotide => 4-Amino-2-methyl-5-(phosphooxymethyl)pyrimidine. Aminoimidazole ribotide + S-Adenosyl-L-methionine <=> 4-Amino-2-methyl-5-(phosphooxymethyl)pyrimidine + 5'-Deoxyadenosine + L-Methionine + Formate + CO (R03472, EC 4.1.99.17). Catalysed by phosphomethylpyrimidine synthase: thiC (Rv0423c).
(7) 4-Amino-2-methyl-5-(phosphooxymethyl)pyrimidine => 4-Amino-5-hydroxymethyl-2-methylpyrimidine diphosphate. ATP + 4-Amino-2-methyl-5-(phosphooxymethyl)pyrimidine <=> ADP + 4-Amino-5-hydroxymethyl-2-methylpyrimidine diphosphate (R04509, EC 2.7.4.7). Catalysed by hydroxymethylpyrimidine/phosphomethylpyrimidine kinase: thiD (Rv0422c).
(8) 4-Amino-5-hydroxymethyl-2-methylpyrimidine diphosphate + 2-(2-Carboxy-4-methylthiazol-5-yl)ethyl phosphate => Thiamin monophosphate. 4-Amino-5-hydroxymethyl-2-methylpyrimidine diphosphate + 2-(2-Carboxy-4-methylthiazol-5-yl)ethyl phosphate <=> Thiamin monophosphate + Diphosphate + CO2 (R10712, EC 2.5.1.3). Catalysed by thiamine-phosphate pyrophosphorylase: thiE (Rv0414c).
(9) Thiamin monophosphate => Thiamin diphosphate. ATP + Thiamin monophosphate <=> ADP + Thiamin diphosphate (R00617, EC 2.7.4.16). Catalysed by thiamine-monophosphate kinase: thiL (Rv2977c).

Molybdenum cofactor biosynthesis, GTP => molybdenum cofactor (module M00880, partly present)
(1) GTP => (8S)-3',8-Cyclo-7,8-dihydroguanosine 5'-triphosphate. GTP + S-Adenosyl-L-methionine + Reduced acceptor <=> (8S)-3',8-Cyclo-7,8-dihydroguanosine 5'-triphosphate + 5'-Deoxyadenosine + L-Methionine + Acceptor (R09394, EC 4.1.99.22). Catalysed by GTP 3',8-cyclase: moaA2 (Rv0869c), moaA1 (Rv3109).
(2) (8S)-3',8-Cyclo-7,8-dihydroguanosine 5'-triphosphate => Precursor Z. (8S)-3',8-Cyclo-7,8-dihydroguanosine 5'-triphosphate + H2O <=> Precursor Z + Diphosphate (R11372, EC 4.6.1.17). Catalysed by cyclic pyranopterin monophosphate synthase: moaC2 (Rv0864), moaC1 (Rv3111), moaC3 (Rv3324c).
(3) Precursor Z => Molybdopterin. Precursor Z + 2 Thiocarboxy-[sulfur-carrier protein] <=> Molybdopterin + 2 Sulfur-carrier protein (R09395, EC 2.8.1.12). Catalysed by molybdopterin synthase catalytic subunit: moaE2 (Rv0866), moaE1 (Rv3119); MoaE-MoaD fusion protein: moaX (Rv3323c).
(4) Molybdopterin => Adenylated molybdopterin. Reaction R09726. No gene is listed for this step.
(5) Adenylated molybdopterin => Molybdoenzyme molybdenum cofactor. Adenylated molybdopterin + Molybdate <=> Molybdoenzyme molybdenum cofactor + AMP + H2O (R09735, EC 2.10.1.1). Catalysed by molybdopterin molybdotransferase: moeA2 (Rv0438c), moeA1 (Rv0994).

C1-unit interconversion, prokaryotes (module M00140, partly present)
(1) Tetrahydrofolate => 5,10-Methylenetetrahydrofolate. 5,10-Methylenetetrahydrofolate + Glycine + H2O <=> Tetrahydrofolate + L-Serine (R00945, EC 2.1.2.1). Catalysed by glycine hydroxymethyltransferase: glyA2 (Rv0070c), glyA1 (Rv1093).
(2) 5,10-Methylenetetrahydrofolate <=> 5,10-Methenyltetrahydrofolate. 5,10-Methylenetetrahydrofolate + NADP+ <=> 5,10-Methenyltetrahydrofolate + NADPH (R01220, EC 1.5.1.5). Catalysed by methylenetetrahydrofolate dehydrogenase (NADP+) / methenyltetrahydrofolate cyclohydrolase: folD (Rv3356c).
(3) 5,10-Methenyltetrahydrofolate <=> 10-Formyltetrahydrofolate. 5,10-Methenyltetrahydrofolate + H2O <=> 10-Formyltetrahydrofolate + H+ (R01655, EC 3.5.4.9). Catalysed by methylenetetrahydrofolate dehydrogenase (NADP+) / methenyltetrahydrofolate cyclohydrolase: folD.
(4) 10-Formyltetrahydrofolate => Tetrahydrofolate. Reaction R00943. No gene is listed for this step.

Further reactions
- Cobalt-sirohydrochlorin => Cobalt-factor III. Cobalt-sirohydrochlorin + S-Adenosyl-L-methionine <=> Cobalt-factor III + S-Adenosyl-L-homocysteine (R05808, EC 2.1.1.151). Catalysed by precorrin-2 C20-methyltransferase / precorrin-3B C17-methyltransferase: cobIJ.
- Cobalt-precorrin 4 => Cobalt-precorrin 5A. Cobalt-precorrin 4 + S-Adenosyl-L-methionine <=> Cobalt-precorrin 5A + S-Adenosyl-L-homocysteine (R05810, EC 2.1.1.271). Catalysed by precorrin-4/cobalt-precorrin-4 C11-methyltransferase: cobM.
- Cobalt-precorrin 6 => Cobalt-dihydro-precorrin 6. Cobalt-precorrin 6 + NADH + H+ <=> Cobalt-dihydro-precorrin 6 + NAD+ (R05812, EC 1.3.1.106). Catalysed by precorrin-6A/cobalt-precorrin-6A reductase: cobK.
- Cobalt-dihydro-precorrin 6 => Cobalt-precorrin 7. Cobalt-dihydro-precorrin 6 + S-Adenosyl-L-methionine <=> Cobalt-precorrin 7 + S-Adenosyl-L-homocysteine + CO2 (R07774, EC 2.1.1.196). Catalysed by precorrin-6B C5,15-methyltransferase / cobalt-precorrin-6B C5,C15-methyltransferase: cobL.
- Cobalt-precorrin 7 => Cobalt-precorrin 8. Cobalt-precorrin 7 + S-Adenosyl-L-methionine <=> Cobalt-precorrin 8 + S-Adenosyl-L-homocysteine (R07775, EC 2.1.1.289). Catalysed by precorrin-6B C5,15-methyltransferase / cobalt-precorrin-6B C5,C15-methyltransferase: cobL.
- Cobalt-precorrin 8 <=> Cobyrinate (R05814, EC 5.4.99.60). Catalysed by precorrin-8X/cobalt-precorrin-8 methylmutase: cobH.
- Cobyrinate => Cob(II)yrinate a,c diamide. Cobyrinate + 2 L-Glutamine + 2 ATP + 2 H2O <=> Cob(II)yrinate a,c diamide + 2 L-Glutamate + 2 ADP + 2 Orthophosphate (R05815, EC 6.3.5.11). Catalysed by cobyrinic acid a,c-diamide synthase: cobB.
- 3-Ketoglutaryl-[acp] methyl ester => 3-Hydroxyglutaryl-[acp] methyl ester. 3-Ketoglutaryl-[acp] methyl ester + NADPH + H+ <=> 3-Hydroxyglutaryl-[acp] methyl ester + NADP+ (R10116, EC 1.1.1.100). Catalysed by 3-oxoacyl-[acyl-carrier protein] reductase: fabG4 (Rv0242c), fabG2 (Rv1350), Rv3559c.
- 3-Ketopimeloyl-[acp] methyl ester => 3-Hydroxypimeloyl-[acp] methyl ester. 3-Ketopimeloyl-[acp] methyl ester + NADPH + H+ <=> 3-Hydroxypimeloyl-[acp] methyl ester + NADP+ (R10120, EC 1.1.1.100). Catalysed by 3-oxoacyl-[acyl-carrier protein] reductase: fabG4, fabG2, Rv3559c.
- Chorismate <=> 4-Hydroxybenzoate. 4-Hydroxybenzoate + Pyruvate <=> Chorismate (R01302, EC 4.1.3.40). Catalysed by chorismate lyase: Rv2949c.
- 2-Methoxy-6-all-trans-polyprenyl-1,4-benzoquinol => 5-Methoxy-2-methyl-3-(all-trans-polyprenyl)benzene-1,4-diol. S-Adenosyl-L-methionine + 2-Methoxy-6-all-trans-polyprenyl-1,4-benzoquinol <=> S-Adenosyl-L-homocysteine + 5-Methoxy-2-methyl-3-(all-trans-polyprenyl)benzene-1,4-diol (R09737, EC 2.1.1.201). Catalysed by demethylmenaquinone methyltransferase / 2-methoxy-6-polyprenyl-1,4-benzoquinol methylase: menH.
- D-Fructose 6-phosphate => D-Mannose 6-phosphate. D-Mannose 6-phosphate <=> D-Fructose 6-phosphate (R00772, EC 5.3.1.8). Catalysed by mannose-6-phosphate isomerase: manA (Rv3255c).
- D-Mannose 1-phosphate => GDP-mannose. GTP + D-Mannose 1-phosphate <=> Diphosphate + GDP-mannose (R00885, EC 2.7.7.13). Catalysed by mannose-1-phosphate guanylyltransferase: manB (Rv3264c).
- D-Glucose 1-phosphate => UDP-glucose. UTP + D-Glucose 1-phosphate <=> Diphosphate + UDP-glucose (R00289, EC 2.7.7.9). Catalysed by UTP--glucose-1-phosphate uridylyltransferase: galU (Rv0993).
- UDP-glucose => UDP-glucuronate. UDP-glucose + H2O + 2 NAD+ <=> UDP-glucuronate + 2 NADH + 2 H+ (R00286, EC 1.1.1.22). Catalysed by UDPglucose 6-dehydrogenase: udgA (Rv0322).
- 2-Oxo-3-hydroxy-4-phosphobutanoate <=> O-Phospho-4-hydroxy-L-threonine. O-Phospho-4-hydroxy-L-threonine + 2-Oxoglutarate <=> 2-Oxo-3-hydroxy-4-phosphobutanoate + L-Glutamate (R05085, EC 2.6.1.52). Catalysed by phosphoserine aminotransferase: serC (Rv0884c).
- Pyridoxine phosphate => Pyridoxal phosphate. Pyridoxine phosphate + Oxygen <=> Hydrogen peroxide + Pyridoxal phosphate (R00278, EC 1.4.3.5). Catalysed by pyridoxamine 5'-phosphate oxidase: pdxH (Rv2607).
- (2S)-2-Phospholactate => (2S)-Lactyl-2-diphospho-5'-guanosine. (2S)-2-Phospholactate + GTP <=> (2S)-Lactyl-2-diphospho-5'-guanosine + Diphosphate (R09397, EC 2.7.7.68). Catalysed by 2-phospho-L-lactate/phosphoenolpyruvate guanylyltransferase: Rv2983.
- (2S)-Lactyl-2-diphospho-5'-guanosine + 7,8-Didemethyl-8-hydroxy-5-deazariboflavin => Coenzyme F420-0. 7,8-Didemethyl-8-hydroxy-5-deazariboflavin + (2S)-Lactyl-2-diphospho-5'-guanosine <=> Coenzyme F420-0 + GMP (R09398, EC 2.7.8.28). Catalysed by LPPG:FO 2-phospho-L-lactate transferase: fbiA (Rv3261).
- 3-Aminopropanal => beta-Alanine. 3-Aminopropanal + NAD+ + H2O <=> beta-Alanine + NADH + H+ (R00904, EC 1.2.1.3). Catalysed by aldehyde dehydrogenase (NAD+): Rv0147, Rv0223c, aldA (Rv0768).
- 8-Amino-7-(carboxyamino)nonanoate => Dethiobiotin. 8-Amino-7-(carboxyamino)nonanoate + ATP <=> Dethiobiotin + ADP + Orthophosphate (R12934, EC 6.3.3.3). Catalysed by dethiobiotin synthetase: bioD.
- L-Glutamate => gamma-L-Glutamyl-L-cysteine. ATP + L-Glutamate + L-Cysteine <=> ADP + Orthophosphate + gamma-L-Glutamyl-L-cysteine (R00894, EC 6.3.2.2). Catalysed by glutamate---cysteine ligase: gshA (Rv3704c).
- D-Ribose 5-phosphate + D-Glyceraldehyde 3-phosphate + L-Glutamine => Pyridoxal phosphate. D-Ribose 5-phosphate + D-Glyceraldehyde 3-phosphate + L-Glutamine <=> Pyridoxal phosphate + L-Glutamate + 3 H2O + Orthophosphate (R10089, EC 4.3.3.6). Catalysed by pyridoxal 5'-phosphate synthase pdxS subunit: snzP (Rv2606c); pyridoxal 5'-phosphate synthase pdxT subunit: snoP (Rv2604c).
- Chorismate => 4-Amino-4-deoxychorismate. Chorismate + L-Glutamine <=> 4-Amino-4-deoxychorismate + L-Glutamate (R01716, EC 2.6.1.85). Catalysed by para-aminobenzoate synthetase component II: trpG (Rv0013); para-aminobenzoate synthetase component I: Rv1005c.
- 4-Amino-4-deoxychorismate => 4-Aminobenzoate. 4-Amino-4-deoxychorismate <=> 4-Aminobenzoate + Pyruvate (R05553, EC 4.1.3.38). Catalysed by 4-amino-4-deoxychorismate lyase: pabC (Rv0812).
- Heme => Heme O. Heme + H2O + trans,trans-Farnesyl diphosphate <=> Heme O + Diphosphate (R07411, EC 2.5.1.141). Catalysed by heme o synthase: Rv1451.
- Heme O => Heme A. Heme O + H2O + 2 Acceptor <=> Heme A + 2 Reduced acceptor (R07412, EC 1.17.99.9). Catalysed by heme a synthase: Rv1456c.
- GTP => 7,8-Dihydroneopterin 3'-triphosphate. GTP + H2O <=> 7,8-Dihydroneopterin 3'-triphosphate + Formate (R00424, EC 3.5.4.16). Catalysed by GTP cyclohydrolase IA: folE (Rv3609c).
- 4-Methyl-5-(2-phosphooxyethyl)thiazole + 4-Amino-5-hydroxymethyl-2-methylpyrimidine diphosphate => Thiamin monophosphate. 4-Amino-5-hydroxymethyl-2-methylpyrimidine diphosphate + 4-Methyl-5-(2-phosphooxyethyl)thiazole <=> Diphosphate + Thiamin monophosphate (R03223, EC 2.5.1.3). Catalysed by thiamine-phosphate pyrophosphorylase: thiE.
- NAD+ => NADP+. ATP + NAD+ <=> ADP + NADP+ (R00104, EC 2.7.1.23). Catalysed by NAD+ kinase: ppnK (Rv1695).
- Dihydrofolate <=> Folate. Dihydrofolate + NAD+ <=> Folate + NADH + H+ (R02235, EC 1.5.1.3). Catalysed by dihydrofolate reductase: dfrA.
- Folate => Tetrahydrofolate. Tetrahydrofolate + 2 NAD+ <=> Folate + 2 NADH + 2 H+ (R00937, EC 1.5.1.3). Catalysed by dihydrofolate reductase: dfrA.
- Tetrahydrofolate <=> THF-L-glutamate. ATP + Tetrahydrofolate + L-Glutamate <=> ADP + Orthophosphate + THF-L-glutamate (R00942, EC 6.3.2.17). Catalysed by dihydrofolate synthase / folylpolyglutamate synthase: folC.
- Folate => Tetrahydrofolate. Tetrahydrofolate + 2 NADP+ <=> Folate + 2 NADPH + 2 H+ (R00940, EC 1.5.1.3). Catalysed by dihydrofolate reductase: dfrA.
- Dihydrofolate <=> Folate. Dihydrofolate + NADP+ <=> Folate + NADPH + H+ (R02236, EC 1.5.1.3). Catalysed by dihydrofolate reductase: dfrA.
- 4-Amino-5-hydroxymethyl-2-methylpyrimidine => 4-Amino-2-methyl-5-(phosphooxymethyl)pyrimidine. ATP + 4-Amino-5-hydroxymethyl-2-methylpyrimidine <=> ADP + 4-Amino-2-methyl-5-(phosphooxymethyl)pyrimidine (R03471, EC 2.7.1.49). Catalysed by hydroxymethylpyrimidine/phosphomethylpyrimidine kinase: thiD.
- Enzyme N6-(dihydrolipoyl)lysine <=> Enzyme N6-(lipoyl)lysine. Enzyme N6-(dihydrolipoyl)lysine + NAD+ <=> Enzyme N6-(lipoyl)lysine + NADH + H+ (R07618, EC 1.8.1.4). Catalysed by dihydrolipoyl dehydrogenase: lpdC (Rv0462).
- L-Methionine => S-Adenosyl-L-methionine. Orthophosphate + Diphosphate + S-Adenosyl-L-methionine <=> ATP + L-Methionine + H2O (R00177, EC 2.5.1.6). Catalysed by S-adenosylmethionine synthetase: metK (Rv1392).
- Nicotinamide => Nicotinate. Nicotinamide + H2O <=> Nicotinate + Ammonia (R01268, EC 3.5.1.19). Catalysed by nicotinamidase/pyrazinamidase: pncA (Rv2043c).
- Nicotinate => Nicotinate D-ribonucleotide. Nicotinate D-ribonucleotide + Diphosphate + ADP + Orthophosphate <=> Nicotinate + 5-Phospho-alpha-D-ribose 1-diphosphate + ATP + H2O + H+ (R01724, EC 6.3.4.21). Catalysed by nicotinate phosphoribosyltransferase: pncB2 (Rv0573c), pncB1 (Rv1330c).
- Cob(I)alamin => Cobamide coenzyme. ATP + Cob(I)alamin <=> Triphosphate + Cobamide coenzyme (R01492, EC 2.5.1.17). Catalysed by cob(I)alamin adenosyltransferase: Rv1314c; cob(I)alamin adenosyltransferase: cobO.
- L-Cysteine => [Enzyme]-S-sulfanylcysteine. [Enzyme]-cysteine + L-Cysteine <=> [Enzyme]-S-sulfanylcysteine + L-Alanine (R07460, EC 2.8.1.7). Catalysed by cysteine desulfurase: iscS (Rv3025c).
- Reduced FMN => Dimethylbenzimidazole. Reduced FMN + Oxygen <=> Dimethylbenzimidazole + D-Erythrose 4-phosphate + H2O (R09083, EC 1.13.11.79). Catalysed by 5,6-dimethylbenzimidazole synthase: Rv0306.
- 7,8-Dihydrobiopterin => Tetrahydrobiopterin. Tetrahydrobiopterin + NADP+ <=> 7,8-Dihydrobiopterin + NADPH + H+ (R11765, EC 1.5.1.3). Catalysed by dihydrofolate reductase: dfrA.
- THF-polyglutamate <=> THF-polyglutamate. ATP + THF-polyglutamate(n) + L-Glutamate <=> ADP + Orthophosphate + THF-polyglutamate(n+1) (R04241, EC 6.3.2.17). Catalysed by dihydrofolate synthase / folylpolyglutamate synthase: folC.

Modules complete in this genome
- Adenine ribonucleotide biosynthesis, IMP => ADP,ATP (M00049)
- Pyrimidine ribonucleotide biosynthesis, UMP => UDP/UTP,CDP/CTP (M00052)
- NAD biosynthesis, aspartate => quinolinate => NAD (M00115)
- Pantothenate biosynthesis, valine/L-aspartate => pantothenate (M00119)
- Coenzyme A biosynthesis, pantothenate => CoA (M00120)
- Cobalamin biosynthesis, cobyrinate a,c-diamide => cobalamin (M00122)
- Biotin biosynthesis, pimeloyl-ACP/CoA => biotin (M00123)
- Siroheme biosynthesis, glutamyl-tRNA => siroheme (M00846)
- Lipoic acid biosynthesis, plants and bacteria, octanoyl-ACP => dihydrolipoyl-E2/H (M00881)
- Heme biosynthesis, bacteria, glutamyl-tRNA => coproporphyrin III => heme (M00926)
- Pyridoxal phosphate biosynthesis, R5P + glyceraldehyde-3P + glutamine => pyridoxal-P (M00916)
